Pseudomonas_aeruginosa_T6313_SEED_model (liaochen1988/Source_code_for_Pseudomonas_Metabolomics_Paper), a genome-scale metabolic model of Pseudomonas aeruginosa: subsystems with one or two reactions
The model file names no subsystems; reactions are grouped by the subsystem or pathway that their identifiers have in BiGG, VMH, KEGG or MetaCyc, so a group may be only a fragment of its pathway.

Biosynthesis of siderophore group nonribosomal peptides
1. Isochorismate pyruvate-hydrolase, EC 3.3.2.1
   H2O + Isochorismate → Pyruvate + 2,3-Dihydroxy-2,3-dihydrobenzoate  (cytosol_0)
   Genes: fig|287.6629.peg.1237 or fig|287.6629.peg.4016 or fig|287.6629.peg.2077

Caprolactam degradation
1. cyclohexane 1 2 dione acylhydrolase decyclizing, EC 3.7.1.11
   H+ + 6-Oxohexanoate ⇌ H2O + Cyclohexan-1,2-dione  (cytosol_0)
   Genes: fig|287.6629.peg.3569
2. Cyclohexylamine:oxygen oxidoreductase (deaminating), EC 1.4.3.12
   H2O + O2 + Cyclohexanamine ⇌ NH3 + H2O2 + Cyclohexanone  (cytosol_0)
   Genes: fig|287.6629.peg.4998

superpathway of purines degradation in plants
1. Guanosine aminohydrolase, EC 3.5.4.15
   H2O + H+ + Guanosine ⇌ NH3 + Xanthosine  (cytosol_0)
   Genes: fig|287.6629.peg.6032

glycerol-3-phosphate to cytochrome bo oxidase electron transfer
1. sn glycerol 3 phosphate ubiquinone 8 oxidoreductase, EC 1.1.5.3, 1.1.99.5
   Glycerol-3-phosphate + Ubiquinone-8 → Glycerone-phosphate + Ubiquinol-8  (cytosol_0)
   Genes: fig|287.6629.peg.1533 or fig|287.6629.peg.2119
2. anaerobic glycerol 3 phosphate dehydrogenase, EC 1.1.5.3, 1.1.99.5
   Glycerol-3-phosphate + 2-Demethylmenaquinone 8 → Glycerone-phosphate + 2-Demethylmenaquinol 8  (cytosol_0)
   Genes: fig|287.6629.peg.1533 or fig|287.6629.peg.2119

(aminomethyl)phosphonate degradation
1. diphosphate phosphohydrolase, EC 3.6.1.1
   H2O + PPi → 2 Phosphate + H+  (cytosol_0)
   Genes: fig|287.6629.peg.1049

L-idonate degradation
1. D-Gluconate:NAD+ 5-oxidoreductase, EC 1.1.1.69
   NAD + GLCN ⇌ NADH + H+ + 5-Dehydrogluconate  (cytosol_0)
   Genes: fig|287.6629.peg.3347
2. D-Gluconate:NADP+ 5-oxidoreductase, EC 1.1.1.69
   NADP + GLCN ⇌ NADPH + H+ + 5-Dehydrogluconate  (cytosol_0)
   Genes: fig|287.6629.peg.3347

Sphingolipid metabolism
1. ceramide:phosphatidylcholine cholinephosphotransferase, EC 2.7.8.27
   Ceramide + Lecithin ⇌ Sphingomyelin + 1,2-Diacyl-sn-glycerol  (cytosol_0)
   Genes: fig|287.6629.peg.1569

kievitone detoxification
1. Kievitone-hydrate hydro-lyase, EC 4.2.1.95
   Kievitone hydrate ⇌ H2O + Kievitone  (cytosol_0)
   Genes: fig|287.6629.peg.3900 or fig|287.6629.peg.4138

Fluorobenzoate degradation
1. 3-fluorocatechol:oxygen 1,2-oxidoreductase, EC 1.13.11.1
   O2 + 3-Fluorocatechol ⇌ 2 H+ + 2-Fluoro-cis,cis-muconate  (cytosol_0)
   Genes: fig|287.6629.peg.2927
2. 4-fluorocatechol:oxygen 1,2-oxidoreductase, EC 1.13.11.1
   O2 + 4-Fluorocatechol ⇌ 2 H+ + 3-Fluoro-cis,cis-muconate  (cytosol_0)
   Genes: fig|287.6629.peg.2927

anaerobic aromatic compound degradation (Thauera aromatica)
1. rxn03872, EC 3.1.2.-, 3.7.1.21
   H2O + 6-Oxo-2-hydroxycyclohexane-1-carboxyl-CoA ⇌ H+ + 3-Hydroxypimelyl-CoA  (cytosol_0)
   Genes: fig|287.6629.peg.1487

pyruvate fermentation to opines
1. N D 1 carboxyethyl beta alanine NAD oxidoreductase beta alanine forming, EC 1.5.1.26
   H2O + NAD + beta-Alanopine ⇌ NADH + Pyruvate + H+ + beta-Alanine  (cytosol_0)
   Genes: fig|287.6629.peg.429

Carbon fixation pathways in prokaryotes
1. 3S citryl CoA oxaloacetate lyase acetyl CoA forming, EC 4.1.3.34
   (3S)-Citryl-CoA ⇌ Acetyl-CoA + Oxaloacetate + H+  (cytosol_0)
   Genes: fig|287.6629.peg.2183
2. Succinate:(acceptor) oxidoreductase, EC 1.3.99.1
   Fumarate + FADH2 → FAD + Succinate + H+  (cytosol_0)
   Genes: fig|287.6629.peg.4115 or fig|287.6629.peg.4114 or (fig|287.6629.peg.4113 and fig|287.6629.peg.4112 and unknown gene)

Flavonoid biosynthesis
1. malonyl-CoA:4-coumaroyl-CoA malonyltransferase (cyclizing, reducing), EC 1.3.1.-, 2.3.1.170, 2.3.1.74
   NADPH + 4 H+ + 3 Malonyl-CoA + 4-Coumaroyl-CoA ⇌ H2O + NADP + 4 CoA + 3 CO2 + Isoliquiritigenin  (cytosol_0)
   Genes: fig|287.6629.peg.249 or fig|287.6629.peg.1527

Cyanoamino acid metabolism
1. (5-Glutamyl)-peptide:amino-acid 5-glutamyltransferase, EC 2.3.2.2
   L-Glutamate + L-3-Cyanoalanine ⇌ H2O + gamma-Glutamyl-beta-cyanoalanine  (cytosol_0)
   Genes: fig|287.6629.peg.4222 or fig|287.6629.peg.180 or fig|287.6629.peg.440
2. (Z)-phenylacetaldehyde-oxime hydro-lyase, EC 4.99.1.7
   (Z)-Phenylacetaldehyde oxime ⇌ H2O + Benzyl cyanide  (cytosol_0)
   Genes: fig|287.6629.peg.6284 or fig|287.6629.peg.5889

Monoterpenoid biosynthesis
1. limonene NADPH oxygen oxidoreductase 6 hydroxylating, EC 1.14.13.80, 1.14.14.53
   NADPH + O2 + H+ + (+)-Limonene ⇌ H2O + NADP + (+)-trans-Carveol  (cytosol_0)
   Genes: fig|287.6629.peg.2245

fructan biosynthesis
1. sucrose sucrose 1 beta D fructosyltransferase, EC 2.4.1.99
   2 Sucrose ⇌ D-Glucose + 1F-beta-D-Fructosylsucrose  (cytosol_0)
   Genes: fig|287.6629.peg.5878 or fig|287.6629.peg.5182

Steroid hormone biosynthesis
1. 3beta-Hydroxyandrost-5-en-17-one 3-sulfate sulfohydrolase, EC 3.1.6.2
   H2O + Dehydroepiandrosterone sulfate ⇌ Sulfate + H+ + DHA  (cytosol_0)
   Genes: fig|287.6629.peg.36

glycerol degradation I
1. glycerol transport in/out via diffusion reversible
   Glycerol [cytosol_0] ⇌ Glycerol [extracellular_0]
   Genes: fig|287.6629.peg.1537

citrate lyase activation
1. ATP 3 dephospho CoA 5 triphosphoribosyltransferase, EC 2.4.2.52, 2.7.8.25
   ATP + Dephospho-CoA ⇌ Adenine + 2'-(5''-triphosphoribosyl)-3'-dephospho-CoA  (cytosol_0)
   Genes: fig|287.6629.peg.5575

catechol degradation to beta-ketoadipate
1. 2,5-Dihydro-5-oxofuran-2-acetate lyase (decyclizing), EC 5.5.1.1
   Muconolactone ⇌ H+ + cis,cis-Muconate  (cytosol_0)
   Genes: fig|287.6629.peg.2925
2. 5 oxo 2 5 dihydrofuran 2 acetate delta3 delat2 isomerase, EC 5.3.3.4
   Muconolactone ⇌ 3-oxoadipate-enol-lactone  (cytosol_0)
   Genes: fig|287.6629.peg.2926

superpathway of phospholipid biosynthesis I (bacteria)
1. acyl CoA sn glycerol 3 phosphate 1 O acyltransferase, EC 2.3.1.15
   Glycerol-3-phosphate + strcoa → CoA + 1-octadecanoyl-sn-glycerol 3-phosphate  (cytosol_0)
   Genes: fig|287.6629.peg.1442

Clavulanic acid biosynthesis
1. rxn03762, EC 2.5.1.66
   L-Arginine + Glyceraldehyde3-phosphate ⇌ Phosphate + H+ + L-N2-(2-Carboxyethyl)arginine  (cytosol_0)
   Genes: fig|287.6629.peg.5257

acetyl-CoA fermentation to butanoate II
1. (S)-3-Hydroxybutanoyl-CoA:NADP+ oxidoreductase, EC 1.1.1.157, 1.1.1.36
   NADP + 3-Hydroxybutanoyl-CoA ⇌ NADPH + 2 H+ + Acetoacetyl-CoA  (cytosol_0)
   Genes: fig|287.6629.peg.4067

Bisphenol degradation
1. 2,4'-dihydroxyacetophenone oxidoreductase (C-C-bond-cleaving), EC 1.13.11.41
   O2 + Resacetophenone ⇌ Formate + 2 H+ + 4-Hydroxybenzoate  (cytosol_0)
   Genes: fig|287.6629.peg.979

Arachidonic acid metabolism
1. Glutathione: 15-HPETE oxidoreductase, EC 1.11.1.9
   2 GSH + 15(S)-HPETE ⇌ H2O + Oxidized glutathione + 15(S)-HETE  (cytosol_0)
   Genes: fig|287.6629.peg.4893 or fig|287.6629.peg.2330 or fig|287.6629.peg.4421
2. Glutathione: 5-HPETE oxidoreductase, EC 1.11.1.9
   2 GSH + 5(S)-HPETE ⇌ H2O + Oxidized glutathione + 5-HETE  (cytosol_0)
   Genes: fig|287.6629.peg.4421 or fig|287.6629.peg.2330 or fig|287.6629.peg.4893

Ether lipid metabolism
1. rxn07261, EC 2.7.8.1
   CMP + 2 H+ + Plasmenylethanolamine ⇌ CDPethanolamine + 1-Alkenyl-2-acylglycerol  (cytosol_0)
   Genes: fig|287.6629.peg.5221
2. CDPethanolamine 1 alkyl 2 acylglycerol ethanolaminephosphotransferase, EC 2.7.8.1
   CDPethanolamine + 1-Alkyl-2-acylglycerol ⇌ CMP + 2 H+ + 1-Alkyl-2-acylglycerophosphoethanolamine  (cytosol_0)
   Genes: fig|287.6629.peg.5221

Lipoic acid metabolism
1. ATP:lipoate adenylyltransferase, EC 2.7.7.63
   ATP + Lipoate ⇌ PPi + Lipoyl-AMP  (cytosol_0)
   Genes: fig|287.6629.peg.5087

Indole alkaloid biosynthesis
1. S Adenosyl L methionine 16 methoxy 2 3 dihydro 3 hydroxytabersonine N methyltransferase, EC 2.1.1.99
   S-Adenosyl-L-methionine + 16-Methoxy-2,3-dihydro-3-hydroxytabersonine ⇌ S-Adenosyl-homocysteine + H+ + Deacetoxyvindoline  (cytosol_0)
   Genes: fig|287.6629.peg.5680 or fig|287.6629.peg.4098

D-Arginine and D-ornithine metabolism
1. ornithine racemase, EC 5.1.1.10, 5.1.1.12, 5.1.1.9
   Ornithine ⇌ D-Ornithine  (cytosol_0)
   Genes: fig|287.6629.peg.6166 or fig|287.6629.peg.3954 or fig|287.6629.peg.2131
2. arginine racemase, EC 5.1.1.9
   L-Arginine ⇌ D-Arginine  (cytosol_0)
   Genes: fig|287.6629.peg.6166 or fig|287.6629.peg.2131 or fig|287.6629.peg.3954

superoxide radicals degradation
1. Superoxide:superoxide oxidoreductase, EC 1.15.1.1
   2 H+ + 2 O2- → O2 + H2O2  (cytosol_0)
   Genes: fig|287.6629.peg.5172 or fig|287.6629.peg.5276

superpathway of chorismate metabolism
1. GTP 7,8-8,9-dihydrolase, EC 3.5.4.16
   H2O + GTP → Formate + H+ + 7,8-Dihydroneopterin 3'-triphosphate  (cytosol_0)
   Genes: (fig|287.6629.peg.1687 or fig|287.6629.peg.4019) or fig|287.6629.peg.6533
2. 1,4-dihydroxy-2-naphthoate octaprenyltransferase, EC 2.5.1.74
   1-4-Dihydroxy-2-naphthoate + Farnesylfarnesylgeraniol → 2-Demethylmenaquinol 8 + PPi + CO2  (cytosol_0)
   Genes: unknown gene

choline-O-sulfate degradation
1. Choline sulfate sulfohydrolase, EC 3.1.6.6
   H2O + Choline sulfate → Sulfate + H+ + Choline  (cytosol_0)
   Genes: fig|287.6629.peg.36

TCA cycle VII (acetate-producers)
1. FAD dependent malate dehydrogenase, EC 1.1.5.4, 1.1.99.16
   L-Malate + Ubiquinone-8 → Oxaloacetate + Ubiquinol-8  (cytosol_0)
   Genes: fig|287.6629.peg.5569 or fig|287.6629.peg.1672

Flavone and flavonol biosynthesis
1. S Adenosyl L methionine 5 7 4 trihydroxyflavone 4 O methyltransferase, EC 2.1.1.75
   S-Adenosyl-L-methionine + Apigenin ⇌ S-Adenosyl-homocysteine + H+ + Acacetin  (cytosol_0)
   Genes: fig|287.6629.peg.6540 or fig|287.6629.peg.2384

rubber biosynthesis
1. Farnesyl diphosphate Isopentenyl diphosphate farnesyl cistransferase, EC 2.5.1.-
   Isopentenyldiphosphate + Farnesyldiphosphate → PPi + H+ + trans,trans,cis-Geranylgeranyl diphosphate  (cytosol_0)
   Genes: fig|287.6629.peg.1463

Lipid A-core biosynthesis (E. coli K-12)
1. heptosyltransferase I (LPS core synthesis), EC 2.4.-.-
   3 H+ + kdo2-lipid a + ADP-L-glycero-D-manno-heptose → ADP + heptosyl-kdo2-lipidA  (cytosol_0)
   Genes: unknown gene
2. heptosyltransferase II (LPS core synthesis), EC 2.-.-.-
   ADP-L-glycero-D-manno-heptose + heptosyl-kdo2-lipidA ⇌ ADP + heptosyl-heptosyl-kdo2-lipidA  (cytosol_0)
   Genes: fig|287.6629.peg.5976

sophoraflavanone G biosynthesis
1. dimethylallyl-diphosphate:leachianone-G 2''-dimethylallyltransferase, EC 2.5.1.71
   DMAPP + Leachianone G ⇌ PPi + H+ + Sophoraflavanone G  (cytosol_0)
   Genes: fig|287.6629.peg.5904

formaldehyde oxidation II (glutathione-dependent)
1. S-(hydroxymethyl)glutathione:NADP+ oxidoreductase, EC 1.1.1.284
   NADP + S-(Hydroxymethyl)glutathione ⇌ NADPH + H+ + S-Formylglutathione  (cytosol_0)
   Genes: fig|287.6629.peg.1486

superpathway of phospholipid biosynthesis II (plants)
1. CTP:N-methylethanolamine-phosphate cytidylyltransferase, EC 2.7.7.57
   CTP + N-Methylethanolamine phosphate ⇌ PPi + CDP-N-methylethanolamine  (cytosol_0)
   Genes: fig|287.6629.peg.1482

ATP biosynthesis
1. F1 ATPase, EC 3.6.3.14, 7.1.2.2
   ADP [cytosol_0] + Phosphate [cytosol_0] + 4 H+ [extracellular_0] ⇌ H2O [cytosol_0] + ATP [cytosol_0] + 3 H+ [cytosol_0]
   Genes: fig|287.6629.peg.6550 and fig|287.6629.peg.6551 and unknown genes and fig|287.6629.peg.6555 and fig|287.6629.peg.6547 and fig|287.6629.peg.6548 and fig|287.6629.peg.6549

Stilbenoid, diarylheptanoid and gingerol biosynthesis
1. Malonyl-CoA:cinnamoyl-CoA malonyltransferase (cyclizing), EC 2.3.1.146
   3 H+ + 3 Malonyl-CoA + Cinnamoyl-CoA ⇌ 4 CoA + 4 CO2 + Pinosylvin  (cytosol_0)
   Genes: fig|287.6629.peg.5565

Isoflavonoid biosynthesis
1. 2'-hydroxy-2,3-dihydrodaidzein:NADP+ 2-oxidoreductase, EC 1.3.1.51
   NADP + 2'-Hydroxydihydrodaidzein ⇌ NADPH + H+ + 2'-Hydroxydaidzein  (cytosol_0)
   Genes: fig|287.6629.peg.2242

adenosylcobalamin biosynthesis II (aerobic)
1. S-adenosyl-L-methionine:uroporphyrinogen-III C-methyltransferase, EC 2.1.1.107
   S-Adenosyl-L-methionine + UroporphyrinogenIII ⇌ S-Adenosyl-homocysteine + H+ + Precorrin 1  (cytosol_0)
   Genes: fig|287.6629.peg.3910 or fig|287.6629.peg.2797 or fig|287.6629.peg.599
2. S-adenosyl-L-methionine:precorrin-1 C-methyltransferase, EC 2.1.1.107
   S-Adenosyl-L-methionine + Precorrin 1 ⇌ S-Adenosyl-homocysteine + Precorrin 2  (cytosol_0)
   Genes: fig|287.6629.peg.3910 or fig|287.6629.peg.599 or fig|287.6629.peg.2797

D-Alanine metabolism
1. alanine racemase, EC 5.1.1.1
   L-Alanine ⇌ D-Alanine  (cytosol_0)
   Genes: fig|287.6629.peg.6284 or fig|287.6629.peg.5889
2. D-AlanineD-Alanine ligase (ADP-forming), EC 6.3.2.4
   2 D-Alanine + ATP → ADP + Phosphate + H+ + Ala-Ala  (cytosol_0)
   Genes: unknown gene

L-carnitine degradation II
1. Carnitine:NAD+ 3-oxidoreductase, EC 1.1.1.108
   NAD + Carnitine ⇌ NADH + H+ + 3-Dehydrocarnitine  (cytosol_0)
   Genes: fig|287.6629.peg.6372

Toluene degradation
1. 4-Methylcatechol:oxygen 1,2-oxidoreductase(decyclizing), EC 1.13.11.1
   O2 + 4-Methylcatechol ⇌ 2 H+ + 3-Methyl-cis,cis-muconate  (cytosol_0)
   Genes: fig|287.6629.peg.2927
2. (3S)-3-Hydroxyacyl-CoA:NAD+ oxidoreductase, EC 1.1.1.35
   NAD + (Hydroxymethylphenyl)succinyl-CoA ⇌ NADH + H+ + Benzoylsuccinyl-CoA  (cytosol_0)
   Genes: fig|287.6629.peg.6166 or fig|287.6629.peg.4067 or fig|287.6629.peg.2876 or fig|287.6629.peg.3954 or fig|287.6629.peg.2131

superpathway of methylglyoxal degradation
1. D-lactate dehydrogenase, EC 1.1.-.-, 1.1.2.4, 1.1.5.-
   D-Lactate + Ubiquinone-8 → Pyruvate + Ubiquinol-8  (cytosol_0)
   Genes: fig|287.6629.peg.4800 or fig|287.6629.peg.2391

aerobic respiration I (cytochrome c)
1. dihydronicotinamide adenine dinucleotide coenzyme Q reductase, EC 1.6.5.2, 1.6.5.3, 1.6.5.9
   NADH + H+ + Ubiquinone-8 → NAD + Ubiquinol-8  (cytosol_0)
   Genes: fig|287.6629.peg.3256 or fig|287.6629.peg.3255 or fig|287.6629.peg.2714 or fig|287.6629.peg.5349 or fig|287.6629.peg.3320
2. fumarate reductase complex ie FRD involved in anaerobic respiration repressed in aerobic respiration, EC 1.3.5.1, 1.3.99.1
   Succinate + Ubiquinone-8 ⇌ Fumarate + Ubiquinol-8  (cytosol_0)
   Genes: fig|287.6629.peg.4113 or (fig|287.6629.peg.4115 and unknown genes and fig|287.6629.peg.4114 and unknown genes or (fig|287.6629.peg.4112 and fig|287.6629.peg.4113)

acetoin degradation
1. acetyl CoA acetoin O acetyltransferase, EC 2.3.1.190
   NAD + CoA + ACTN ⇌ NADH + Acetyl-CoA + H+ + Acetaldehyde  (cytosol_0)
   Genes: fig|287.6629.peg.927 and fig|287.6629.peg.926 and unknown gene and fig|287.6629.peg.928

L-carnitine degradation I
1. Carnityl-CoA dehydratse, EC 4.2.1.-, 4.2.1.149
   Carnitinyl-CoA ⇌ H2O + crotonobetainyl-CoA  (cytosol_0)
   Genes: fig|287.6629.peg.5941

Selenocompound metabolism
1. ATP:selenide, water phosphotransferase, EC 2.7.9.3
   H2O + ATP + Selenide ⇌ Phosphate + AMP + 2 H+ + Selenophosphate  (cytosol_0)
   Genes: fig|287.6629.peg.4053

Metabolism of xenobiotics by cytochrome P450
1. Trichloroethanol:NAD+ oxidoreductase, EC 1.1.1.1
   NADH + H+ + Chloral hydrate ⇌ H2O + NAD + Trichloroethanol  (cytosol_0)
   Genes: fig|287.6629.peg.3170 or fig|287.6629.peg.6414 or fig|287.6629.peg.3586 or fig|287.6629.peg.6164 or fig|287.6629.peg.4569 or fig|287.6629.peg.3458

Glycosphingolipid biosynthesis - ganglio series
1. CMP N acetylneuraminate alpha N acetylneuraminyl 2 3 beta D galactoside alpha 2 8 N acetylneuraminyltransferase, EC 2.4.99.8
   CMP-N-acetylneuraminate + GM3 ⇌ CMP + H+ + GD3  (cytosol_0)
   Genes: fig|287.6629.peg.1037

pyruvate fermentation to hexanol (engineered)
1. trans 2 hexenoyl CoA reductase NAD, EC 1.3.1.44
   NADH + H+ + (2E)-Hexenoyl-CoA → NAD + Hexanoyl-CoA  (cytosol_0)
   Genes: fig|287.6629.peg.2878 or fig|287.6629.peg.3112

long-chain fatty acid activation
1. acyl coenzyme A ligase, EC 6.2.1.3
   ATP + CoA + ocdca → PPi + AMP + H+ + strcoa  (cytosol_0)
   Genes: fig|287.6629.peg.1223 or fig|287.6629.peg.1839 or fig|287.6629.peg.3322 or fig|287.6629.peg.4079 or fig|287.6629.peg.1838
2. acyl coenzyme A ligase, EC 6.2.1.3
   ATP + CoA + Myristic acid → PPi + AMP + H+ + Myristoyl-CoA  (cytosol_0)
   Genes: fig|287.6629.peg.3322 or fig|287.6629.peg.4079 or fig|287.6629.peg.1839 or fig|287.6629.peg.1223 or fig|287.6629.peg.1838

L-lysine biosynthesis V
1. rxn04658, EC 1.2.1.-
   NADPH + H+ + N2-Acetyl-L-aminoadipyl-delta-phosphate → NADP + Phosphate + N2-Acetyl-L-aminoadipate semialdehyde  (cytosol_0)
   Genes: fig|287.6629.peg.2023

L-valine degradation I
1. isobutyryl CoA dehydrogenase, EC 1.3.8.-
   FADH2 + Methacrylyl-CoA → FAD + H+ + Isobutyryl-CoA  (cytosol_0)
   Genes: fig|287.6629.peg.5014

Sesquiterpenoid and triterpenoid biosynthesis
1. 2E 6E farnesyl diphosphate lyase 3E 6E alpha farnesene forming, EC 4.2.3.46
   Farnesyldiphosphate ⇌ PPi + H+ + alpha-Farnesene  (cytosol_0)
   Genes: fig|287.6629.peg.4012

Atrazine degradation
1. biuret amidohydrolase, EC 3.5.1.84
   H2O + Biuret ⇌ NH3 + Allophanate  (cytosol_0)
   Genes: fig|287.6629.peg.24 or fig|287.6629.peg.4596

superpathway of cytosolic glycolysis (plants), pyruvate dehydrogenase and TCA cycle
1. 2 Oxoglutarate dehydrogenase complex, EC 1.2.1.M9, 1.2.4.2, 1.8.1.4
   NAD + CoA + 2-Oxoglutarate ⇌ NADH + CO2 + Succinyl-CoA  (cytosol_0)
   Genes: fig|287.6629.peg.4111 or fig|287.6629.peg.4109 or fig|287.6629.peg.4110 or fig|287.6629.peg.6279

Drug metabolism - other enzymes
1. 5 fluorouridine monophosphate diphosphate phospho alpha D ribosyl transferase, EC 2.4.2.10
   PRPP + 5-FU ⇌ PPi + 5-Fluorouridine monophosphate  (cytosol_0)
   Genes: fig|287.6629.peg.2032
2. 5'-deoxy-5-fluorocytidine aminohydrolase, EC 3.5.4.5
   H2O + H+ + 5'-Deoxy-5-fluorocytidine ⇌ NH3 + Doxifluridine  (cytosol_0)
   Genes: fig|287.6629.peg.3890

Styrene degradation
1. AMID5, EC 3.5.1.4
   H2O + Acrylamide → NH3 + Acrylate  (cytosol_0)
   Genes: fig|287.6629.peg.1764 or fig|287.6629.peg.1291 or fig|287.6629.peg.1517

Polyketide sugar unit biosynthesis
1. dTDP-4-amino-4,6-dideoxy-D-glucose ammonia-lyase(dTDP-3-oxo-4,6-dideoxy-D-glucose-forming), EC 4.3.1.-
   dTDP-4-amino-4,6-dideoxy-D-glucose ⇌ NH3 + dTDP-3-oxo-4,6-dideoxy-D-glucose  (cytosol_0)
   Genes: fig|287.6629.peg.1219 or fig|287.6629.peg.5867

L-cysteine degradation III
1. 3-mercaptopyruvate:cyanide sulfurtransferase, EC 2.8.1.2
   HCN + Mercaptopyruvate ⇌ Pyruvate + H+ + Thiocyanate  (cytosol_0)
   Genes: fig|287.6629.peg.587

pentose phosphate pathway (oxidative branch) I
1. D glucose 6 phosphate NADP 1 oxidoreductase, EC 1.1.1.363, 1.1.1.49
   NADP + D-glucose-6-phosphate ⇌ NADPH + H+ + 6-phospho-D-glucono-1-5-lactone  (cytosol_0)
   Genes: fig|287.6629.peg.1963 or fig|287.6629.peg.6428

beta-alanine biosynthesis II
1. Propanoate:CoA ligase (AMP-forming), EC 6.2.1.1, 6.2.1.17
   ATP + CoA + Propionate ⇌ PPi + AMP + H+ + Propionyl-CoA  (cytosol_0)
   Genes: fig|287.6629.peg.1551 or fig|287.6629.peg.1550

2'-deoxymugineic acid phytosiderophore biosynthesis
1. S adenosyl L methionine S adenosyl L methionine 3 amino 3 carboxypropyltransferase, EC 2.5.1.43
   3 S-Adenosyl-L-methionine ⇌ 4 H+ + 3 5-Methylthioadenosine + Nicotianamine  (cytosol_0)
   Genes: fig|287.6629.peg.2695

superpathway of branched chain amino acid biosynthesis
1. ketol-acid reductoisomerase (2-Acetolactate), EC 1.1.1.86
   H+ + NADPH + 2-Aceto-2-hydroxybutanoate → NADP + 2,3-Dihydroxy-3-methylvalerate  (cytosol_0)
   Genes: unknown gene

superpathway of (Kdo)2-lipid A biosynthesis
1. D arabinose 5 phosphate aldose ketose isomerase, EC 5.3.1.13
   D-Ribulose5-phosphate → D-Arabinose5-phosphate  (cytosol_0)
   Genes: unknown gene